A KEGG organism pathway
Organism: Yersinia enterocolitica subsp. palearctica 105.5R(r) (serotype:O:9) (Prokaryotes > Bacteria > Enterobacteria > Yersinia)
Derived from the reference map by orthology, which does not show that the pathway is active here.

Reaction sequence 1
1) L-Glutamate => gamma-L-Glutamyl-L-cysteine. ATP + L-Glutamate + L-Cysteine <=> ADP + Orthophosphate + gamma-L-Glutamyl-L-cysteine (R00894, EC 6.3.2.2). Catalysed by glutamate---cysteine ligase: YE105_C0676.
2) gamma-L-Glutamyl-L-cysteine => Glutathione. ATP + gamma-L-Glutamyl-L-cysteine + Glycine <=> ADP + Orthophosphate + Glutathione (R00497, EC 6.3.2.3). Catalysed by glutathione synthase: YE105_C3185.

Further reactions
5-Oxoproline => L-Glutamate. ATP + 5-Oxoproline + 2 H2O <=> ADP + Orthophosphate + L-Glutamate (R00251, EC 3.5.2.9). Catalysed by 5-oxoprolinase (ATP-hydrolysing) subunit A: YE105_C1287; 5-oxoprolinase (ATP-hydrolysing) subunit B: YE105_C1285; 5-oxoprolinase (ATP-hydrolysing) subunit C: YE105_C1286.
NADPH + Glutathione disulfide => NADP+ + Glutathione. 2 Glutathione + NADP+ <=> Glutathione disulfide + NADPH + H+ (R00115, EC 1.8.1.7). Catalysed by glutathione reductase (NADPH): YE105_C3776.
Glutathione => Glutathione disulfide. Hydrogen peroxide + 2 Glutathione <=> Glutathione disulfide + 2 H2O (R00274, EC 1.11.1.9). Catalysed by glutathione peroxidase: YE105_C1999.
Glutathione => Cys-Gly + L-Glutamate. Glutathione + H2O <=> Cys-Gly + L-Glutamate (R00494, EC 3.4.19.13). Catalysed by gamma-glutamyltranspeptidase / glutathione hydrolase: YE105_C1092.
Cys-Gly => Glycine + L-Cysteine. Cys-Gly + H2O <=> L-Cysteine + Glycine (R00899, EC 3.4.11.1, 3.4.11.2, 3.4.11.23, 3.4.13.-). Catalysed by leucyl aminopeptidase: YE105_C0512; aminopeptidase N: YE105_C2560; dipeptidase D: YE105_C1057; PepB aminopeptidase: YE105_C3028.
Glutathione + L-Amino acid => (5-L-Glutamyl)-L-amino acid + Cys-Gly. Glutathione + L-Amino acid <=> Cys-Gly + (5-L-Glutamyl)-L-amino acid (R01262, EC 2.3.2.2). Catalysed by gamma-glutamyltranspeptidase / glutathione hydrolase: YE105_C1092.
RX + Glutathione => R-S-Glutathione. RX + Glutathione <=> Halide + R-S-Glutathione (R03522, EC 2.5.1.18). Catalysed by glutathione S-transferase: YE105_C1933, YE105_C2055, YE105_C2651, YE105_C3557.
R-S-Glutathione => R-S-Cysteinylglycine + L-Glutamate. R-S-Glutathione + H2O <=> R-S-Cysteinylglycine + L-Glutamate (R03916, EC 2.3.2.2). Catalysed by gamma-glutamyltranspeptidase / glutathione hydrolase: YE105_C1092.
R-S-Cysteinylglycine => S-Substituted L-cysteine + Glycine. R-S-Cysteinylglycine + H2O <=> S-Substituted L-cysteine + Glycine (R04951, EC 3.4.11.1, 3.4.11.2, 3.4.11.23, 3.4.13.-). Catalysed by leucyl aminopeptidase: YE105_C0512; aminopeptidase N: YE105_C2560; dipeptidase D: YE105_C1057; PepB aminopeptidase: YE105_C3028.
Glutathione => Glutathione disulfide. 2 Glutathione + ROOH <=> Glutathione disulfide + H2O + ROH (R12578, EC 1.11.1.27). Catalysed by glutathione-dependent peroxiredoxin: YE105_C0131.
NADP+ => NADPH. Isocitrate + NADP+ <=> 2-Oxoglutarate + CO2 + NADPH + H+ (R00267, EC 1.1.1.42). Catalysed by isocitrate dehydrogenase: YE105_C2445.
NADP+ => NADPH. 6-Phospho-D-gluconate + NADP+ <=> D-Ribulose 5-phosphate + CO2 + NADPH + H+ (R01528, EC 1.1.1.44). Catalysed by 6-phosphogluconate dehydrogenase: YE105_C1512.
NADP+ => NADPH. beta-D-Glucose 6-phosphate + NADP+ <=> D-Glucono-1,5-lactone 6-phosphate + NADPH + H+ (R02736, EC 1.1.1.363, 1.1.1.49). Catalysed by glucose-6-phosphate 1-dehydrogenase: YE105_C1908.
L-Ornithine => Putrescine. L-Ornithine <=> Putrescine + CO2 (R00670, EC 4.1.1.17). Catalysed by ornithine decarboxylase: YE105_C0473, YE105_C3205, YE105_C3216.
Putrescine => Spermidine. S-Adenosylmethioninamine + Putrescine <=> 5'-Methylthioadenosine + Spermidine (R01920, EC 2.5.1.16). Catalysed by spermidine synthase: YE105_C0825.
Cadaverine => Aminopropylcadaverine. S-Adenosylmethioninamine + Cadaverine <=> 5'-Methylthioadenosine + Aminopropylcadaverine (R08359, EC 2.5.1.16). Catalysed by spermidine synthase: YE105_C0825.

Compounds on the reference map, across all species
NADPH; NADP+; Acetyl-CoA; L-Glutamate; Glycine; Glutathione; Ascorbate; L-Ornithine; L-Cysteine; Glutathione disulfide; Putrescine; L-Amino acid; Spermidine; gamma-L-Glutamyl-L-cysteine; Spermine; RX; Cys-Gly; Cadaverine; 5-Oxoproline; Trypanothione; R-S-Glutathione; Trypanothione disulfide; Bis-gamma-glutamylcystine; (5-L-Glutamyl)-L-amino acid; Dehydroascorbate; S-Substituted L-cysteine; S-Substituted N-acetyl-L-cysteine; R-S-Cysteinylglycine; Glutathionylspermidine; Glutathionylspermine; Bis(glutathionyl)spermine; Bis(glutathionyl)spermine disulfide; Aminopropylcadaverine; Glutathionylaminopropylcadaverine; Homotrypanothione; Homotrypanothione disulfide; Tryparedoxin; Tryparedoxin disulfide

This pathway is Glutathione metabolism - Yersinia enterocolitica subsp. palearctica 105.5R(r) (serotype:O:9).
KEGG pathway yep00480
Class: Metabolism > Metabolism of other amino acids

Modules complete in this genome
Glutathione biosynthesis, glutamate => glutathione (M00118)

Related pathways
Arginine biosynthesis; Alanine, aspartate and glutamate metabolism; Cysteine and methionine metabolism; Taurine and hypotaurine metabolism; Cyanoamino acid metabolism
